Path2Models BMID000000142350: C5-Branched dibasic acid metabolism
Organism: Megamonas hypermegale ART12/1
3 reactions and 4 genes.
The model assigns no subsystems; reactions are grouped by the KEGG pathway of their KEGG reaction, so a group may be only a fragment of its pathway. Arrows are two-way because the pipeline did not curate directions.

- H2O + citraconate(2-) ⇌ D-erythro-3-methylmalate(2-) in the intracellular. R03898 (EC 4.2.1.35), encoded by MHY_03060 or MHY_03070.
- H2O + citraconate(2-) ⇌ D-citramalate(2-) in the intracellular. (R)-2-Methylmalate hydro-lyase (EC 4.2.1.35), encoded by MHY_03060 or MHY_03070.
- H(+) + 2 pyruvate ⇌ CO(2) + 2-acetyllactate in the intracellular. pyruvate:pyruvate acetaldehydetransferase (decarboxylating) (EC 2.2.1.6, 4.1.3.18), encoded by MHY_23720 or MHY_23730.